Organism: Bos taurus
Category: Metabolite Pathway / Metabolic
Propagated by homology from SMP0018249

Description:
A triglyceride (TG, triacylglycerol, TAG, or triacylglyceride) is an ester derived from glycerol and three fatty acids. Triglycerides are the main constituents of body fat in humans and other animals, as well as vegetable fat. They are also present in the blood to enable the bidirectional transference of adipose fat and blood glucose from the liver, and are a major component of human skin oils. (Wikipedia) De novo biosynthesis of triglycerides is also known as the phosphatidic acid pathway, and it is mainly associated with the liver and adipose tissue. All membrane-localized enzymes are coloured dark green in the image. First, dihydroxyacetone phosphate (or glycerone phosphate) from glycolysis is used by the cytosolic enzyme glycerol-3-phosphate dehydrogenase [NAD(+)] to synthesize sn-glycerol 3-phosphate. Second, the mitochondrial outer membrane enzyme glycerol-3-phosphate acyltransferase esterifies an acyl-group to the sn-1 position of sn-glycerol 3-phosphate to form 1-acyl-sn-glycerol 3-phosphate (lysophosphatidic acid or LPA). The next three steps are localized to the endoplasmic reticulum membrane. The enzyme 1-acyl-sn-glycerol-3-phosphate acyltransferase converts LPA into phosphatidic acid (1,2-diacyl-sn-glycerol 3-phosphate) by esterifying an acyl-group to the sn-2 position of the glycerol backbone. Next, magnesium-dependent phosphatidate phosphatase catalyzes the conversion of phosphatidic acid into diacylglycerol. Last, the enzyme diacylglycerol O-acyltransferase synthesizes triacylglycerol from diacylglycerol and a fatty acyl-CoA.

Reactions among these elements:
1. Dihydroxyacetone phosphate + NADH => Glycerol 3-phosphate + NAD; catalysed by Glycerol-3-phosphate dehydrogenase [NAD(+)], cytoplasmic (GPD1)
2. Stearoyl-CoA + Glycerol 3-phosphate => Coenzyme A + LysoPA(18:0/0:0); catalysed by Glycerol-3-phosphate acyltransferase (GNPAT), glycerol-3-phosphate acyltransferase
3. LysoPA(18:0/0:0) + Tetradecanoyl-CoA  => Coenzyme A + PA(18:0/14:0); catalysed by 1-Acyl-sn-glycerol-3-phosphate acyltransferase
4. PA(18:0/14:0) + Water => DG(18:0/14:0/0:0) + Phosphate; catalysed by Phosphatidate phosphatase
5. DG(18:0/14:0/0:0) + Meadoyl-CoA => TG(18:0/14:0/20:3(5Z,8Z,11Z)) + Coenzyme A; catalysed by Diacylglycerol O-acyltransferase

Proteins:
Glycerol-3-phosphate dehydrogenase [NAD(+)], cytoplasmic (GPD1, Q5EA88)

Metabolites:
Coenzyme A; DG(18:0/14:0/0:0); Dihydroxyacetone phosphate; Glycerol 3-phosphate; Hydrogen Ion; LysoPA(18:0/0:0); Meadoyl-CoA; NAD; NADH; PA(18:0/14:0); Phosphate; Stearoyl-CoA; Tetradecanoyl-CoA ; TG(18:0/14:0/20:3(5Z,8Z,11Z)); Water

References:
PMID 16305752, PMID 16276094, PMID 11860120, PMID 19393038, PMID 11827942, PMID 12077321

Pathway: De Novo Triacylglycerol Biosynthesis TG(18:0/14:0/20:3(5Z,8Z,11Z)) (SMP0152165, PW153834)